Path2Models BMID000000141495: Xylene degradation
Organism: Bifidobacterium animalis subsp. lactis (strain BB-12)
1 reaction and 1 gene.
The model assigns no subsystems; reactions are grouped by the KEGG pathway of their KEGG reaction, so a group may be only a fragment of its pathway. Arrows are two-way because the pipeline did not curate directions.

1. acetaldehyde:NAD+ oxidoreductase (CoA-acetylating), EC 1.2.1.10
   H(+) + NADH(2-) + acetyl-CoA(4-) <-> CoA + acetaldehyde + NAD(+)  (intracellular)
   Genes: BIF_02099